# Nitrogen cycle - Bradyrhizobium ottawaense
KEGG pathway bot01310
Organism: Bradyrhizobium ottawaense (Prokaryotes > Bacteria > Alphaproteobacteria > Bradyrhizobium)
Derived from the reference map by orthology, which does not show that the pathway is active here.
Class: Pathway map

Denitrification, nitrate => nitrogen (module M00529, complete in this genome):
(1) Nitrate => Nitrite. Nitrite + Acceptor + H2O <=> Nitrate + Reduced acceptor (R00798, EC 1.7.99.-). Catalysed by assimilatory nitrate reductase catalytic subunit: CIT37_39525; nitrate reductase (cytochrome): napA (CIT37_19950), napA (CIT37_19990); nitrate reductase (cytochrome), electron transfer subunit: CIT37_19965, CIT37_19985.
- Alternative to step 1: Nitrate => Nitrite. 2 Ferrocytochrome + Nitrate <=> 2 Ferricytochrome + Nitrite + H2O (R03071, EC 1.9.6.1). Catalysed by nitrate reductase (cytochrome): napA.
(2) Nitrite => Nitric oxide. Nitric oxide + H2O + Ferricytochrome c <=> Nitrite + Ferrocytochrome c + H+ (R00783, EC 1.7.2.1). Catalysed by nitrite reductase (NO-forming): nirK (CIT37_19730). Alternatively: Nitric oxide + H2O + Oxidized azurin <=> Nitrite + Reduced azurin + H+ (R00785, EC 1.7.2.1). Catalysed by nitrite reductase (NO-forming): nirK.
(3) Nitric oxide => Nitrous oxide. 2 Nitric oxide + 2 Ferrocytochrome c + 2 H+ <=> Nitrous oxide + 2 Ferricytochrome c + H2O (R00294, EC 1.7.2.5). Catalysed by nitric oxide reductase subunit C: CIT37_37455; nitric oxide reductase subunit B: CIT37_37450.
(4) Nitrous oxide => Nitrogen. Nitrogen + 2 Ferricytochrome c + H2O <=> Nitrous oxide + 2 Ferrocytochrome c + 2 H+ (R02804, EC 1.7.2.4). Catalysed by nitrous-oxide reductase: nosZ (CIT37_31355).

Assimilatory nitrate reduction, nitrate => ammonia (module M00531, complete in this genome):
(1) Nitrate => Nitrite. Reaction R00798 (CIT37_39525, napA, CIT37_19965, CIT37_19985), as in step 1 of module M00529.
(2) Nitrite => Ammonia. Ammonia + 2 H2O + 6 Oxidized ferredoxin <=> Nitrite + 6 Reduced ferredoxin + 6 H+ (R00790, EC 1.7.7.1). Catalysed by ferredoxin-nitrite reductase: CIT37_31020. Alternatively: Ammonia + 3 NAD+ + 2 H2O <=> Nitrite + 3 NADH + 3 H+ (R00787, EC 1.7.1.4). Catalysed by nitrite reductase [NAD(P)H] large subunit: CIT37_39530. Alternatively: Ammonia + 3 NADP+ + 2 H2O <=> Nitrite + 3 NADPH + 3 H+ (R00789, EC 1.7.1.4). Catalysed by nitrite reductase [NAD(P)H] large subunit: CIT37_39530.

Further reactions:
- Nitrogen => Ammonia. 16 ATP + Nitrogen + 8 Reduced ferredoxin + 8 H+ + 16 H2O <=> 16 Orthophosphate + 16 ADP + 8 Oxidized ferredoxin + 2 Ammonia + Hydrogen (R05185, EC 1.18.6.1). Catalysed by nitrogenase molybdenum-iron protein alpha chain: nifD (CIT37_04875); nitrogenase iron protein NifH: nifH (CIT37_04730); nitrogenase molybdenum-iron protein beta chain: nifK (CIT37_04870).

Modules complete in this genome:
- Denitrification, nitrate => nitrogen (M00529)
- Assimilatory nitrate reduction, nitrate => ammonia (M00531)
- Nitrogen fixation, nitrogen => ammonia (M00175)
